One subsystem of iGR385 (RLChang-Lab/iGR384-LGG), a genome-scale metabolic model of an organism or community that the file does not name: 135 reactions and 98 genes.

1. Octadecanoic acid (in) <=> Octadecanoic acid (out)
   Octadecanoate (n-C18:0) [cytosol] ⇌ Octadecanoate (n-C18:0) [extracellular]

2. Transport of Adenosine
   Adenosine [extracellular] ⇌ Adenosine [cytosol]
   Note: present in at least one DM form

3. Bicarbonate transporter
   Bicarbonate [extracellular] → Bicarbonate [cytosol]
   Note: required for model functionality

4. CO2 transporter via diffusion
   CO2 [cytosol] ⇌ CO2 [extracellular]

5. H2O transport via diffusion
   H2O [cytosol] ⇌ H2O [extracellular]
   Note: present in at least one DM form

6. Acetaldehyde (in) <=> Acetaldehyde (out)
   Acetaldehyde [cytosol] ⇌ Acetaldehyde [extracellular]

7. Ethanol (in) <=> Ethanol (out)
   Ethanol [cytosol] ⇌ Ethanol [extracellular]

8. L-alanyl-L-aspartate transport via ABC system
   L-alanyl-L-aspartate [extracellular] + ATP [cytosol] + H2O [cytosol] → ADP [cytosol] + L-alanyl-L-aspartate [cytosol] + H+ [cytosol] + Phosphate [cytosol]
   Genes: A0A7S7FQ30 or A0A7S7JHF6 or A0A809NF61 or A0A7S7JHK9 or A0A7S7JGR7 or A0A809N3K1 or A0A7S7FMA0 or A0A809MW03 or A0A7S7FR54 or A0A7S7FPK3 or A0A809NEN4 or A0A809N0G2 or C7TD59 or A0A345U3A4 or A0A7S7FQG2 or A0A7S7FPX9

9. L-alanyl-L-glutamine transport via ABC system
   L-alanyl-L-glutamine [extracellular] + ATP [cytosol] + H2O [cytosol] → ADP [cytosol] + L-alanyl-L-glutamine [cytosol] + H+ [cytosol] + Phosphate [cytosol]
   Genes: A0A7S7FQ30 or A0A7S7JHF6 or A0A809NF61 or A0A7S7JHK9 or A0A7S7JGR7 or A0A809N3K1 or A0A7S7FMA0 or A0A809MW03 or A0A7S7FR54 or A0A7S7FPK3 or A0A809NEN4 or A0A809N0G2 or C7TD59 or A0A345U3A4 or A0A7S7FQG2 or A0A7S7FPX9

10. L-alanyl-L-glutamate transport via ABC system
   L-alanyl-L-glutamate [extracellular] + ATP [cytosol] + H2O [cytosol] → ADP [cytosol] + L-alanyl-L-glutamate [cytosol] + H+ [cytosol] + Phosphate [cytosol]
   Genes: A0A7S7FQ30 or A0A7S7JHF6 or A0A809NF61 or A0A7S7JHK9 or A0A7S7JGR7 or A0A809N3K1 or A0A7S7FMA0 or A0A809MW03 or A0A7S7FR54 or A0A7S7FPK3 or A0A809NEN4 or A0A809N0G2 or C7TD59 or A0A345U3A4 or A0A7S7FQG2 or A0A7S7FPX9

11. L-alanylglycine transport via ABC system
   L-alanylglycine [extracellular] + ATP [cytosol] + H2O [cytosol] → ADP [cytosol] + L-alanylglycine [cytosol] + H+ [cytosol] + Phosphate [cytosol]
   Genes: A0A7S7FQ30 or A0A7S7JHF6 or A0A809NF61 or A0A7S7JHK9 or A0A7S7JGR7 or A0A809N3K1 or A0A7S7FMA0 or A0A809MW03 or A0A7S7FR54 or A0A7S7FPK3 or A0A809NEN4 or A0A809N0G2 or C7TD59 or A0A345U3A4 or A0A7S7FQG2 or A0A7S7FPX9

12. L-alanyl-L-histidine transport via ABC system
   L-alanyl-L-histidine [extracellular] + ATP [cytosol] + H2O [cytosol] → ADP [cytosol] + L-alanyl-L-histidine [cytosol] + H+ [cytosol] + Phosphate [cytosol]
   Genes: A0A7S7FQ30 or A0A7S7JHF6 or A0A809NF61 or A0A7S7JHK9 or A0A7S7JGR7 or A0A809N3K1 or A0A7S7FMA0 or A0A809MW03 or A0A7S7FR54 or A0A7S7FPK3 or A0A809NEN4 or A0A809N0G2 or C7TD59 or A0A345U3A4 or A0A7S7FQG2 or A0A7S7FPX9

13. L-alanyl-L-leucine transport via ABC system
   L-alanyl-L-leucine [extracellular] + ATP [cytosol] + H2O [cytosol] → ADP [cytosol] + L-alanyl-L-leucine [cytosol] + H+ [cytosol] + Phosphate [cytosol]
   Genes: A0A7S7FQ30 or A0A7S7JHF6 or A0A809NF61 or A0A7S7JHK9 or A0A7S7JGR7 or A0A809N3K1 or A0A7S7FMA0 or A0A809MW03 or A0A7S7FR54 or A0A7S7FPK3 or A0A809NEN4 or A0A809N0G2 or C7TD59 or A0A345U3A4 or A0A7S7FQG2 or A0A7S7FPX9

14. L-alanyl-L-threonine transport via ABC system
   L-alanyl-L-threonine [extracellular] + ATP [cytosol] + H2O [cytosol] → ADP [cytosol] + L-alanyl-L-threonine [cytosol] + H+ [cytosol] + Phosphate [cytosol]
   Genes: A0A7S7FQ30 or A0A7S7JHF6 or A0A809NF61 or A0A7S7JHK9 or A0A7S7JGR7 or A0A809N3K1 or A0A7S7FMA0 or A0A809MW03 or A0A7S7FR54 or A0A7S7FPK3 or A0A809NEN4 or A0A809N0G2 or C7TD59 or A0A345U3A4 or A0A7S7FQG2 or A0A7S7FPX9

15. Allatoin transport in via proton symport
   Allantoin [extracellular] + H+ [extracellular] ⇌ Allantoin [cytosol] + H+ [cytosol]
   Genes: A0A7S7FNV4

16. arbutin transport via PEP:Pyr PTS
   Arbutin [extracellular] + Phosphoenolpyruvate [cytosol] → Arbutin 6-phosphate [cytosol] + Pyruvate [cytosol]
   Genes: A0A7S7FRC9

17. arsenite transport via diffusion
   arsenite [extracellular] ⇌ arsenite [cytosol]
   Genes: A0A7S7FSD1

18. Arsenate transport via permease
   arsenate [extracellular] ⇌ arsenate [cytosol]
   Genes: A0A7S7FSD1

19. cellobiose transport via PEPPyr PTS
   Cellobiose [extracellular] + Phosphoenolpyruvate [cytosol] → 6-Phospho-beta-D-glucosyl-(1,4)-D-glucose [cytosol] + Pyruvate [cytosol]
   Genes: A0A7S7JG84 or A0A7S7FM93

20. Dipeptide transport via ABC system  cgly
   ATP [cytosol] + L-cysteinylglycine [extracellular] + H2O [cytosol] → ADP [cytosol] + L-cysteinylglycine [cytosol] + H+ [cytosol] + Phosphate [cytosol]
   Genes: A0A7S7FQ30 or A0A7S7JHF6 or A0A809NF61 or A0A7S7JHK9 or A0A7S7JGR7 or A0A809N3K1 or A0A7S7FMA0 or A0A809MW03 or A0A7S7FR54 or A0A7S7FPK3 or A0A809NEN4 or A0A809N0G2 or C7TD59 or A0A345U3A4 or A0A7S7FQG2 or A0A7S7FPX9

21. sn-Glycerol 3-phosphate transport via ABC system, EC 3.6.3.20
   ATP [cytosol] + Glycerol 3-phosphate [extracellular] + H2O [cytosol] → ADP [cytosol] + Glycerol 3-phosphate [cytosol] + H+ [cytosol] + Phosphate [cytosol]
   Genes: A0A809NI33 or A0A7S7JHK2

22. Gly-Cys ABC transporter
   ATP [cytosol] + Gly-Cys [extracellular] + H2O [cytosol] → ADP [cytosol] + Gly-Cys [cytosol] + H+ [cytosol] + Phosphate [cytosol]
   Genes: A0A7S7FQ30 or A0A7S7JHF6 or A0A809NF61 or A0A7S7JHK9 or A0A7S7JGR7 or A0A809N3K1 or A0A7S7FMA0 or A0A809MW03 or A0A7S7FR54 or A0A7S7FPK3 or A0A809NEN4 or A0A809N0G2 or C7TD59 or A0A345U3A4 or A0A7S7FQG2 or A0A7S7FPX9

23. Glycyl-L-glutamine transport via ABC system
   ATP [cytosol] + Glycyl-L-glutamine [extracellular] + H2O [cytosol] → ADP [cytosol] + Glycyl-L-glutamine [cytosol] + H+ [cytosol] + Phosphate [cytosol]
   Genes: A0A7S7FQ30 or A0A7S7JHF6 or A0A809NF61 or A0A7S7JHK9 or A0A7S7JGR7 or A0A809N3K1 or A0A7S7FMA0 or A0A809MW03 or A0A7S7FR54 or A0A7S7FPK3 or A0A809NEN4 or A0A809N0G2 or C7TD59 or A0A345U3A4 or A0A7S7FQG2 or A0A7S7FPX9

24. Glycyl-L-glutamate transport via ABC system
   ATP [cytosol] + Glycyl-L-glutamate [extracellular] + H2O [cytosol] → ADP [cytosol] + Glycyl-L-glutamate [cytosol] + H+ [cytosol] + Phosphate [cytosol]
   Genes: A0A7S7FQ30 or A0A7S7JHF6 or A0A809NF61 or A0A7S7JHK9 or A0A7S7JGR7 or A0A809N3K1 or A0A7S7FMA0 or A0A809MW03 or A0A7S7FR54 or A0A7S7FPK3 or A0A809NEN4 or A0A809N0G2 or C7TD59 or A0A345U3A4 or A0A7S7FQG2 or A0A7S7FPX9

25. Transport of Glycylleucine by the Apical Pept1 Amino Acid Transporters
   Glycylleucine [extracellular] + H+ [extracellular] → Glycylleucine [cytosol] + H+ [cytosol]
   Genes: A0A7S7FQ30 or A0A7S7JHF6 or A0A809NF61 or A0A7S7JHK9 or A0A7S7JGR7 or A0A809N3K1 or A0A7S7FMA0 or A0A809MW03 or A0A7S7FR54 or A0A7S7FPK3 or A0A809NEN4 or A0A809N0G2 or C7TD59 or A0A345U3A4 or A0A7S7FQG2 or A0A7S7FPX9

26. Glycyl-L-methionine transport via ABC system
   ATP [cytosol] + Glycyl-L-methionine [extracellular] + H2O [cytosol] → ADP [cytosol] + Glycyl-L-methionine [cytosol] + H+ [cytosol] + Phosphate [cytosol]
   Genes: A0A7S7FQ30 or A0A7S7JHF6 or A0A809NF61 or A0A7S7JHK9 or A0A7S7JGR7 or A0A809N3K1 or A0A7S7FMA0 or A0A809MW03 or A0A7S7FR54 or A0A7S7FPK3 or A0A809NEN4 or A0A809N0G2 or C7TD59 or A0A345U3A4 or A0A7S7FQG2 or A0A7S7FPX9

27. Glycyl-L-phenylalanine transport via ABC system
   ATP [cytosol] + Glycylphenylalanine [extracellular] + H2O [cytosol] → ADP [cytosol] + Glycylphenylalanine [cytosol] + H+ [cytosol] + Phosphate [cytosol]
   Genes: A0A7S7FQ30 or A0A7S7JHF6 or A0A809NF61 or A0A7S7JHK9 or A0A7S7JGR7 or A0A809N3K1 or A0A7S7FMA0 or A0A809MW03 or A0A7S7FR54 or A0A7S7FPK3 or A0A809NEN4 or A0A809N0G2 or C7TD59 or A0A345U3A4 or A0A7S7FQG2 or A0A7S7FPX9

28. Glycyl-L-proline transport via ABC system
   ATP [cytosol] + Glycylproline [extracellular] + H2O [cytosol] → ADP [cytosol] + Glycylproline [cytosol] + H+ [cytosol] + Phosphate [cytosol]
   Genes: A0A7S7FQ30 or A0A7S7JHF6 or A0A809NF61 or A0A7S7JHK9 or A0A7S7JGR7 or A0A809N3K1 or A0A7S7FMA0 or A0A809MW03 or A0A7S7FR54 or A0A7S7FPK3 or A0A809NEN4 or A0A809N0G2 or C7TD59 or A0A345U3A4 or A0A7S7FQG2 or A0A7S7FPX9

29. Glycyl-L-tyrosine transport via ABC system
   ATP [cytosol] + Glycyl-L-tyrosine [extracellular] + H2O [cytosol] → ADP [cytosol] + Glycyl-L-tyrosine [cytosol] + H+ [cytosol] + Phosphate [cytosol]
   Genes: A0A7S7FQ30 or A0A7S7JHF6 or A0A809NF61 or A0A7S7JHK9 or A0A7S7JGR7 or A0A809N3K1 or A0A7S7FMA0 or A0A809MW03 or A0A7S7FR54 or A0A7S7FPK3 or A0A809NEN4 or A0A809N0G2 or C7TD59 or A0A345U3A4 or A0A7S7FQG2 or A0A7S7FPX9

30. maltohexaose transport via ABC system
   ATP [cytosol] + H2O [cytosol] + Maltohexaose [extracellular] → ADP [cytosol] + H+ [cytosol] + Maltohexaose [cytosol] + Phosphate [cytosol]
   Genes: A0A809MWF3

31. maltose transport via PEP:Pyr PTS
   Maltose [extracellular] + Phosphoenolpyruvate [cytosol] → Maltose 6-phosphate [cytosol] + Pyruvate [cytosol]
   Genes: A0A7S7FR66

32. L-methionyl-L-alanine transport via ABC system
   ATP [cytosol] + H2O [cytosol] + L-methionyl-L-alanine [extracellular] → ADP [cytosol] + H+ [cytosol] + L-methionyl-L-alanine [cytosol] + Phosphate [cytosol]
   Genes: A0A7S7FQ30 or A0A7S7JHF6 or A0A809NF61 or A0A7S7JHK9 or A0A7S7JGR7 or A0A809N3K1 or A0A7S7FMA0 or A0A809MW03 or A0A7S7FR54 or A0A7S7FPK3 or A0A809NEN4 or A0A809N0G2 or C7TD59 or A0A345U3A4 or A0A7S7FQG2 or A0A7S7FPX9

33. nitrate transport via ABC system
   ATP [cytosol] + H2O [cytosol] + Nitrate [extracellular] → ADP [cytosol] + H+ [cytosol] + Nitrate [cytosol] + Phosphate [cytosol]
   Genes: A0A7S7JI92

34. phosphate transport via ABC system, EC 3.6.3.27
   ATP [cytosol] + H2O [cytosol] + Phosphate [extracellular] → ADP [cytosol] + H+ [cytosol] + 2 Phosphate [cytosol]
   Genes: A0A0J6ULP2 and A0A171JAI6 and (A0A809N6E7 or A0A7S7FRU7)

35. salicin transport via PEP:Pyr PTS
   Phosphoenolpyruvate [cytosol] + Salicin [extracellular] → Pyruvate [cytosol] + Salicin 6-phosphate [cytosol]
   Genes: A0A7S7FQQ6

36. taurine transport via ABC system, EC 3.6.3.36
   ATP [cytosol] + H2O [cytosol] + Taurine [extracellular] → ADP [cytosol] + H+ [cytosol] + Phosphate [cytosol] + Taurine [cytosol]
   Genes: A0A809MSL7

37. Glycoaldehydye reversible transport
   Glycolaldehyde [cytosol] ⇌ Glycolaldehyde [extracellular]

38. Transport of 1-keto-D-chiro-inositol
   1-Keto-D-chiro-inositol [extracellular] ⇌ 1-Keto-D-chiro-inositol [cytosol]
   Note: edited version of a MERLIN transporter

39. R acetoin diffusion
   R Acetoin [cytosol] ⇌ R Acetoin [extracellular]
   Evidence: PMID 29121515
   Note: other lactocaseibacillus rhamnosus strains make this compound in cheese PMID: 29121515

40. Formate transport in via proton symport
   Formate [cytosol] + H+ [cytosol] ⇌ Formate [extracellular] + H+ [extracellular]

41. N acetylgalactosamine PTS
   N-acetyl-D-galactosamine [extracellular] + Phosphoenolpyruvate [cytosol] → N Acetyl D galactosamine 6 phosphate [cytosol] + Pyruvate [cytosol]
   Genes: A0A809N2I5 and A0A809MT98 and A0A7S7FMC1 and A0A809N6G5

42. L-ascorbate transport via PEP:Pyr PTS
   Ascorbate [extracellular] + Phosphoenolpyruvate [cytosol] → L-ascorbate-6-phosphate [cytosol] + Pyruvate [cytosol]
   Genes: (A0A7S7FPS9 and A0A7S7FNY9 and A0A809NDK7) or (A0A7S7JFD8 and A0A7S7FN44 and A0A809N4B1 and A0A809N2G4 and A0A7S7JFS8)

43. L-aspartate transport via ABC system, EC 3.6.3.21
   L-Aspartate [extracellular] + ATP [cytosol] + H2O [cytosol] → ADP [cytosol] + L-Aspartate [cytosol] + H+ [cytosol] + Phosphate [cytosol]
   Genes: (A0A809MZE9 and A0A809N8H8 and A0A7S7FQ24) or (A0A809MZE9 and A0A809N288 and A0A7S7FQ24)

44. choline transport via ABC system
   ATP [cytosol] + Choline sulfate [extracellular] + H2O [cytosol] → ADP [cytosol] + Choline sulfate [cytosol] + H+ [cytosol] + Phosphate [cytosol]
   Genes: A0A7S7JG58 and A0A7S7FLZ3 and A0A7S7JG81 and A0A830QBX4

45. Dihydroxyacetone transport via facilitated diffusion
   Dihydroxyacetone [extracellular] → Dihydroxyacetone [cytosol]
   Genes: A0A7S7FNJ5 or A0A809MYY2 or C7T9S4 or A0A7S7FQP3

46. Galacto-N-biose transport via PTS system
   Galacto-N-biose [extracellular] + Phosphoenolpyruvate [cytosol] → Galacto-N-biose phosphate [cytosol] + Pyruvate [cytosol]
   Genes: A0A809MT98 and A0A7S7FMC1 and A0A809N6G5

47. Galacto-N-biose hydrolase, cytoplasmic
   Galacto-N-biose phosphate + H2O → N-acetyl-D-galactosamine + D-Galactose 6-phosphate  (cytosol)
   Genes: Alpha-galactosidase and Beta-galactosidase
   Evidence: PMID 24942885
   Note: done in close relative PMID: 24942885

48. Ornithine transport in via proton symport
   H+ [extracellular] + L-Ornithine [extracellular] → H+ [cytosol] + L-Ornithine [cytosol]
   Genes: A0A7S7FNJ5 or A0A809MYY2 or C7T9S4 or A0A7S7FQP3

49. Putrescine-ABC transport, EC 3.6.3.31
   ATP [cytosol] + H2O [cytosol] + Putrescine [extracellular] → ADP [cytosol] + H+ [cytosol] + Phosphate [cytosol] + Putrescine [cytosol]
   Genes: A0A7S7FP88 and A0A7S7FNA4

50. Ribose transport in via proton symporter
   H+ [extracellular] + D-Ribose [extracellular] → H+ [cytosol] + D-Ribose [cytosol]
   Genes: A0A809N328
   Evidence: PMID 2746127
   Note: suggested to not be utilized, but the gene is reasonable PMCID: PMC2746127

51. L-rhamnose transport via proton symport
   H+ [extracellular] + L-Rhamnose [extracellular] → H+ [cytosol] + L-Rhamnose [cytosol]
   Genes: A0A809NHS1
   Evidence: PMID 2746127
   Note: suggested to not be utilized, but the gene is reasonable PMCID: PMC2746127

52. D sorbitol transport in via proton symport
   H+ [extracellular] + D-Sorbitol [extracellular] → H+ [cytosol] + D-Sorbitol [cytosol]
   Genes: A0A809N559
   Note: another LGG strain can do this https://doi.org/10.1016/j.lwt.2024.116443

53. spermidine transport via ABC system, EC 3.6.3.31
   ATP [cytosol] + H2O [cytosol] + Spermidine [extracellular] → ADP [cytosol] + H+ [cytosol] + Phosphate [cytosol] + Spermidine [cytosol]
   Genes: A0A7S7FP88 and A0A7S7JGV9

54. (S)-Lactaldehyde (in) <=> (S)-Lactaldehyde (out)
   L-Lactaldehyde [cytosol] ⇌ L-Lactaldehyde [extracellular]
   Evidence: PMID 25819967
   Note: can use fucose, so this is an intermediate. Not known if this is taken up exogenously. PMID: 25819967

55. 1.0 Phosphoenolpyruvate (in) + 1.0 L-Sorbose (out) => 1.0 Sorbose 1-phosphate (in) + 1.0 Pyruvate (in)
   Phosphoenolpyruvate [cytosol] + L-Sorbose [extracellular] → Pyruvate [cytosol] + Sorbose 1-phosphate [cytosol]
   Genes: A0A7S7FPR6 and A0A7S7FPV5 and A0A7S7FR66

56. 1.0 Phosphoenolpyruvate (in) + 1.0 Sorbitol (out) => 1.0 Sorbitol 6-phosphate (in) + 1.0 Pyruvate (in)
   Phosphoenolpyruvate [cytosol] + D-Sorbitol [extracellular] → Pyruvate [cytosol] + D-Sorbitol 6-phosphate [cytosol]
   Genes: A0A809N1U3 and A0A7S7FR67 and A0A7S7FRB0

57. 1.0 Phosphoenolpyruvate (in) + 1.0 Tagatose (out) => 1.0 Tagatose 6-phosphate (in) + 1.0 Pyruvate (in)
   Phosphoenolpyruvate [cytosol] + D-Tagatose [extracellular] → Pyruvate [cytosol] + D-Tagatose 6-phosphate [cytosol]
   Genes: A0A7S7FPR6 and A0A7S7FPV5 and A0A7S7FR66

58. 1.0 Phosphoenolpyruvate (in) + 1.0 Trehalose (out) => 1.0 Trehalose 6-phosphate (in) + 1.0 Pyruvate (in)
   Phosphoenolpyruvate [cytosol] + Trehalose [extracellular] → Pyruvate [cytosol] + Alpha,alpha-Trehalose 6-phosphate [cytosol]
   Genes: A0A7S7FPR6 and A0A7S7FPV5 and A0A7S7FR66
   Note: trehelose has been used as a preservative in LGG specifically https://doi.org/10.1016/j.jfoodeng.2024.112252

59. Salicyl alcohol (in) + H+ (in) <=> Salicyl alcohol (out) + H+ (out)
   2-(Hydroxymethyl)phenol [cytosol] + H+ [cytosol] ⇌ 2-(Hydroxymethyl)phenol [extracellular] + H+ [extracellular]

60. Autoinducer 2 (in) => Autoinducer 2 (out)
   (2R,4S)-2-methyl-2,3,3,4-tetrahydroxytetrahydrofuran [cytosol] → (2R,4S)-2-methyl-2,3,3,4-tetrahydroxytetrahydrofuran [extracellular]
   Genes: A0A7S7FNJ5 or A0A809MYY2 or C7T9S4 or A0A7S7FQP3

61. Thiosulfate transport, extracellular
   Thiosulfate [extracellular] ⇌ Thiosulfate [cytosol]
   Genes: A0A7S7JH44 or C7TCL3

62. 1.0 Phosphoenolpyruvate (in) + 1.0 Lactose (out) => 1.0 Pyruvate (in) + 1.0 Lactose 6\-phosphate (in)
   Lactose [extracellular] + Phosphoenolpyruvate [cytosol] → Lactose-6-phosphate [cytosol] + Pyruvate [cytosol]
   Genes: (A0A830Q8B2 and A0A830Q8Q8 and A0A809N0Y2 and A0A7S7JHT8) or (A0A809N4Y6 and A0A7S7FQC0 and A0A809N0Y2 and A0A7S7JHT8)
   Evidence: PMID 8105022
   Note: may not be reasonable outside of genome annotation due to poor growth in milk PMC8105022, but also has been considered for the tretament of lactose intolerance

63. Transport of cbi
   Cobinamide [extracellular] ⇌ Cobinamide [cytosol]
   Note: effect on growth in DMs when removed

64. Transport of Cytidine
   Cytidine [extracellular] ⇌ Cytidine [cytosol]
   Note: effect on growth in DMs when removed

65. D fructose transport in via proton symport
   Beta-D-fructose [extracellular] + H+ [extracellular] → Beta-D-fructose [cytosol] + H+ [cytosol]
   Evidence: PMID 31231350
   Note: Effect on growth when removed for many forms of DMs. Literature support for generlaized use of fructose DOI=10.3389/fmicb.2019.01272

66. Transport of Guanine
   Guanine [extracellular] ⇌ Guanine [cytosol]
   Evidence: PMID 38509085
   Note: Effect on growth when removed for many forms of DMs. In mouse and in vitro experiments, guanine was reduced ps://doi.org/10.1038/s41522-024-00486-9

67. transport of indole-3-acetate
   H+ [cytosol] + indole-3-acetate [cytosol] → H+ [extracellular] + indole-3-acetate [extracellular]
   Evidence: PMID 38641207
   Note: metabolite suggested to be metabolized by LGG PMID: 38641207

68. Tryptophol transport  extracellular
   tryptophol [cytosol] → tryptophol [extracellular]
   Evidence: PMID 38641207
   Note: alternative trp-indole fate PMID: 38641207

69. Transport of Phenyl Lactate
   H+ [cytosol] + Phenyllactate [cytosol] → H+ [extracellular] + Phenyllactate [extracellular]
   Evidence: PMID 31120900
   Note: This met is present in many rhamn fermented foods and is shown to interact with human cellular receptors, suggesting a role for the export of this compound. Synthesizes that we know that it is screted by lactobacillus strains in food production and in the body, see for more references

70. Transport of Thymine
   Thymine [extracellular] ⇌ Thymine [cytosol]
   Note: effect on growth in DMs when removed

71. transport of nicotinamide
   Nicotinamide [extracellular] ⇌ Nicotinamide [cytosol]
   Note: Effect on growth when removed for many forms of DMs

72. Transport of Aminobutyric Acid
   4-Aminobutanoate [extracellular] + H+ [extracellular] ⇌ 4-Aminobutanoate [cytosol] + H+ [cytosol]
   Note: Effect on growth when removed for many forms of DMs

73. Import of xylu__L_c
   L-Xylulose [extracellular] → L-Xylulose [cytosol]
   Evidence: PMID 9963975
   Note: known in other strains of LGG to be responsive to oxygen PMC9963975

74. Folate transport via proton simport
   Folate [extracellular] + H+ [extracellular] → Folate [cytosol] + H+ [cytosol]
   Note: Effect on growth when removed for many forms of DMs. No identified papers regarding use of extracellular component

75. O2 transport  diffusion
   O2 [cytosol] ⇌ O2 [extracellular]
   Note: observed growth aerobically in DMs

76. Pyridoxal transport via diffusion
   Pyridoxal [cytosol] ⇌ Pyridoxal [extracellular]
   Note: Effect on growth when removed for many forms of DMs

77. Succinate transport via proton symport
   H+ [cytosol] + Succinate [cytosol] ⇌ H+ [extracellular] + Succinate [extracellular]
   Evidence: PMID 37752249
   Note: known secretion product PMID: 37752249

78. Biotin transport via ABC system
   ATP [cytosol] + Biotin [extracellular] + H2O [cytosol] → ADP [cytosol] + Biotin [cytosol] + H+ [cytosol] + Phosphate [cytosol]
   Note: effect on growth in DMs when removed

79. cadmium transport out via ABC system, EC 3.6.3.3, 3.6.3.46
   ATP [cytosol] + Cadmium [cytosol] + H2O [cytosol] → ADP [cytosol] + Cadmium [extracellular] + H+ [cytosol] + Phosphate [cytosol]
   Genes: A0A7S7FML3
   Evidence: PMID 30426826
   Note: suggested protective effect through immobilization in mice PMID: 30426826

80. Cobalt (Co+2) transport via diffusion (extracellular to cytoplasm)
   Co2+ [cytosol] ⇌ Co2+ [extracellular]
   Note: Effect on growth when removed for many forms of DMs. No identified papers regarding use of extracellular component

81. cytosine transport in via proton symport
   cytosine [extracellular] + H+ [extracellular] → cytosine [cytosol] + H+ [cytosol]
   Genes: A0A7S7FNV4
   Note: effect on growth in DMs when removed

82. L-Fucose transport via permease
   L-fucose [extracellular] + H+ [extracellular] → L-fucose [cytosol] + H+ [cytosol]
   Genes: A0A809NAT7
   Evidence: PMID 25819967
   Note: known fucose operon PMID: 25819967

83. D-galactose transport via PTS system
   Beta D-Galactose [extracellular] + Phosphoenolpyruvate [cytosol] → D-Galactose 6-phosphate [cytosol] + Pyruvate [cytosol]
   Genes: A0A7S7JGK8
   Evidence: PMID 37752249
   Note: known to be taken up PMID: 37752249

84. D-glucose transport via ABC system, EC 3.6.3.17
   ATP [cytosol] + D-glucose [extracellular] + H2O [cytosol] → ADP [cytosol] + D-glucose [cytosol] + H+ [cytosol] + Phosphate [cytosol]
   Note: Effect on growth when removed for many forms of DMs. No identified papers regarding use of or mechanism of transfer for extracellular component

85. D-glucose transport in via proton symport
   D-glucose [extracellular] + H+ [extracellular] ⇌ D-glucose [cytosol] + H+ [cytosol]
   Genes: A0A809N328
   Note: effect on growth in DMs when removed

86. D-glucose transport via PEP:Pyr PTS
   D-glucose [extracellular] + Phosphoenolpyruvate [cytosol] → D-Glucose 6-phosphate [cytosol] + Pyruvate [cytosol]
   Genes: A0A7S7FR66
   Evidence: PMID 37752249
   Note: Effect on growth when removed for many forms of DMs. Support for PTS sugar transporters https://doi.org/10.1038/s41522-023-00431-2

87. Dipeptide transport via ABC system  gly asn
   ATP [cytosol] + Glycyl-L-asparagine [extracellular] + H2O [cytosol] → ADP [cytosol] + Glycyl-L-asparagine [cytosol] + H+ [cytosol] + Phosphate [cytosol]
   Genes: A0A7S7FQ30 or A0A7S7JHF6 or A0A809NF61 or A0A7S7JHK9 or A0A7S7JGR7 or A0A809N3K1 or A0A7S7FMA0 or A0A809MW03 or A0A7S7FR54 or A0A7S7FPK3 or A0A809NEN4 or A0A809N0G2 or C7TD59 or A0A345U3A4 or A0A7S7FQG2 or A0A7S7FPX9
   Note: effect on growth in DMs when removed

88. Glycyl-L-aspartate transport via ABC system
   ATP [cytosol] + Glycyl-L-aspartate [extracellular] + H2O [cytosol] → ADP [cytosol] + Glycyl-L-aspartate [cytosol] + H+ [cytosol] + Phosphate [cytosol]
   Genes: A0A7S7FQ30 or A0A7S7JHF6 or A0A809NF61 or A0A7S7JHK9 or A0A7S7JGR7 or A0A809N3K1 or A0A7S7FMA0 or A0A809MW03 or A0A7S7FR54 or A0A7S7FPK3 or A0A809NEN4 or A0A809N0G2 or C7TD59 or A0A345U3A4 or A0A7S7FQG2 or A0A7S7FPX9
   Note: effect on growth in DMs when removed

89. Glycine Reversible Transport via Proton Symport
   Glycine [extracellular] + H+ [extracellular] ⇌ Glycine [cytosol] + H+ [cytosol]
   Genes: A0A809NAY7
   Note: Effect on growth when removed for many forms of DMs. No identified papers regarding use of or mechanism of transfer for extracellular component

90. Transport of Inositol via Proton Symport
   H+ [extracellular] + Myo-Inositol [extracellular] ⇌ H+ [cytosol] + Myo-Inositol [cytosol]
   Note: Effect on growth when removed for many forms of DMs. No identified papers regarding use of or mechanism of transfer for extracellular component

91. L-lysine reversible transport via proton symport
   H+ [extracellular] + L-Lysine [extracellular] ⇌ H+ [cytosol] + L-Lysine [cytosol]
   Note: Effect on growth when removed for many forms of DMs. No identified papers regarding use of or mechanism of transfer for extracellular component

92. D-mannose transport via PEP:Pyr PTS
   D-Mannose [extracellular] + Phosphoenolpyruvate [cytosol] → D-Mannose 6-phosphate [cytosol] + Pyruvate [cytosol]
   Genes: A0A809NDN5 or A0A7S7JHP5 or A0A809MWG4 or A0A809MUE7
   Evidence: PMID 37752249
   Note: known to be taken up PMID: 37752249

93. manganese transport in via proton symport
   H+ [extracellular] + Mn2+ [extracellular] → H+ [cytosol] + Mn2+ [cytosol]
   Genes: A0A7S7FQQ3
   Note: Effect on growth when removed for many forms of DMs. Many versions of MRS also contain Magnesium

94. L-proline transport via ABC system
   ATP [cytosol] + H2O [cytosol] + L-Proline [extracellular] → ADP [cytosol] + H+ [cytosol] + Phosphate [cytosol] + L-Proline [cytosol]
   Note: Effect on growth when removed for many forms of DMs

95. riboflavin transport in via proton symport reversible
   H+ [extracellular] + Riboflavin [extracellular] ⇌ H+ [cytosol] + Riboflavin [cytosol]
   Genes: A0A809NCF0
   Note: Effect on growth when removed for many forms of DMs

96. L-serine reversible transport via proton symport
   H+ [extracellular] + L-Serine [extracellular] ⇌ H+ [cytosol] + L-Serine [cytosol]
   Genes: A0A809NAY7
   Note: Effect on growth when removed for many forms of DMs

97. Thiamine Transport in via Proton Antiport
   H+ [cytosol] + Thiamin [extracellular] ⇌ H+ [extracellular] + Thiamin [cytosol]
   Genes: A0A7S7FNV4
   Note: effect on growth in DMs when removed

98. xanthine transport in via proton symport
   H+ [extracellular] + Xanthine [extracellular] → H+ [cytosol] + Xanthine [cytosol]
   Note: Effect on growth when removed for many forms of DMs

99. Indole 3 pyruvate decarboxylase, EC 4.1.1.43, 4.1.1.74
   H+ + indole-3-pyruvate ⇌ CO2 + indole-3-acetaldehyde  (cytosol)
   Genes: A0A7S7FMK2
   Note: Directionality from BIGG database. Localization from psort: cytosolic membrane. This enzyme is a pyruvate oxidase, which is what Kegg said it would be. Cross referenced to Biocyc and this protein came up. In a bidirectional blast against our related organisms, this blasted to pyruvate oxidases in all of them.

100. Adenine transport in via proton symport
   Adenine [extracellular] + H+ [extracellular] → Adenine [cytosol] + H+ [cytosol]
   Genes: A0A7S7FLY0
   Note: Effect on growth when removed for many forms of DMs. No identified papers regarding use of extracellular component

101. Cob(1)alamin transport via ABC system, EC 3.6.3.33
   ATP [cytosol] + Cob(I)alamin [extracellular] + H2O [cytosol] → ADP [cytosol] + Cob(I)alamin [cytosol] + H+ [cytosol] + Phosphate [cytosol]
   Genes: A0A809N9X2
   Note: effect on growth in DMs when removed

102. Citrate reversible transport via symport
   Citrate [extracellular] + H+ [extracellular] ⇌ Citrate [cytosol] + H+ [cytosol]
   Genes: A0A809MZY6
   Evidence: PMID 37752249
   Note: Effect on growth when removed for many forms of DMs. https://doi.org/10.1038/s41522-023-00431-2 suggests citrate symporter

103. L-carnitine transport via ABC system
   ATP [cytosol] + L-Carnitine [extracellular] + H2O [cytosol] → ADP [cytosol] + L-Carnitine [cytosol] + H+ [cytosol] + Phosphate [cytosol]
   Genes: A0A7S7JG58 and A0A7S7FLZ3 and A0A7S7JG81 and A0A830QBX4
   Evidence: PMID 11700500
   Note: papers suggest increase in carnitine in mice, but not for the directionality in MERLIN PMCID: PMC11700500

104. L-cysteine transport via ABC system, EC 3.6.3.21
   ATP [cytosol] + L-Cysteine [cytosol] + H2O [cytosol] ⇌ ADP [cytosol] + L-Cysteine [extracellular] + H+ [cytosol] + Phosphate [cytosol]
   Genes: (A0A7S7FPS9 and A0A7S7FNY9 and A0A809NDK7) or (A0A7S7JFD8 and A0A7S7FN44 and A0A809N4B1 and A0A809N2G4 and A0A7S7JFS8)
   Note: effect on growth in DMs when removed

105. Deoxyadenosine transport via diffusion
   Deoxyadenosine [extracellular] → Deoxyadenosine [cytosol]
   Genes: A0A7S7FNN2
   Evidence: PMID 10954633
   Note: suggested effect in goose model PMCID: PMC10954633

106. Deoxycytidine transport via diffusion
   Deoxycytidine [extracellular] → Deoxycytidine [cytosol]
   Genes: A0A7S7FNN2
   Evidence: PMID 10954633
   Note: suggested effect in goose model PMCID: PMC10954633

107. Deoyguanosine transport via diffusion
   Deoxyguanosine [extracellular] → Deoxyguanosine [cytosol]
   Genes: A0A7S7FNN2
   Evidence: PMID 10954633
   Note: suggested effect in goose model PMCID: PMC10954633

108. Deoxyuridine transport via diffusion
   Deoxyuridine [extracellular] → Deoxyuridine [cytosol]
   Genes: A0A7S7FNN2
   Evidence: PMID 10954633
   Note: suggested effect in goose model PMCID: PMC10954633

109. Fructose transport via PEP:Pyr PTS (f6p generating)
   Beta-D-fructose [extracellular] + Phosphoenolpyruvate [cytosol] → D-Fructose 1-phosphate [cytosol] + Pyruvate [cytosol]
   Genes: (A0A830Q8B2 and A0A830Q8Q8 and A0A809N0Y2 and A0A7S7JHT8) or (A0A809N4Y6 and A0A7S7FQC0 and A0A809N0Y2 and A0A7S7JHT8)
   Note: Effect on growth when removed for many forms of DMs. No identified papers regarding use of or mechanism of transfer for extracellular component

110. D glutamate transport in via proton symport
   D-Glutamate [extracellular] + H+ [extracellular] → D-Glutamate [cytosol] + H+ [cytosol]
   Genes: A0A7S7FMQ3
   Note: Effect on growth when removed for many forms of DMs. No identified papers regarding use of or mechanism of transfer for extracellular component

111. L-glutamate transport via ABC system, EC 3.6.3.21
   ATP [cytosol] + L-Glutamate [extracellular] + H2O [cytosol] → ADP [cytosol] + L-Glutamate [cytosol] + H+ [cytosol] + Phosphate [cytosol]
   Genes: (A0A809MZE9 and A0A809N8H8 and A0A7S7FQ24) or (A0A809MZE9 and A0A809N288 and A0A7S7FQ24)
   Note: Effect on growth when removed for many forms of DMs. No identified papers regarding use of or mechanism of transfer for extracellular component

112. L-histidine transport via ABC system, EC 3.6.3.21
   ATP [cytosol] + H2O [cytosol] + L-Histidine [extracellular] → ADP [cytosol] + H+ [cytosol] + L-Histidine [cytosol] + Phosphate [cytosol]
   Note: Effect on growth when removed for many forms of DMs. No identified papers regarding use of or mechanism of transfer for extracellular component

113. L histidine reversible transport via proton symport
   H+ [extracellular] + L-Histidine [extracellular] → H+ [cytosol] + L-Histidine [cytosol]
   Genes: A0A7S7JGP5
   Note: Effect on growth when removed for many forms of DMs. No identified papers regarding use of or mechanism of transfer for extracellular component

114. Maltotriose transport via ABC system, EC 3.6.3
   ATP [cytosol] + H2O [cytosol] + maltotriose [extracellular] → ADP [cytosol] + H+ [cytosol] + maltotriose [cytosol] + Phosphate [cytosol]
   Genes: A0A809MWF3
   Evidence: PMID 31686143
   Note: known to be able to ferment PMID: 31686143

115. manganese transport via ABC system, EC 3.6.3.35
   ATP [cytosol] + H2O [cytosol] + Mn2+ [extracellular] → ADP [cytosol] + H+ [cytosol] + Mn2+ [cytosol] + Phosphate [cytosol]
   Genes: A0A7S7JHI6
   Note: Effect on growth when removed for many forms of DMs. Many versions of MRS also contain Magnesium

116. Nicotinic acid transport
   Nicotinate [extracellular] ⇌ Nicotinate [cytosol]
   Genes: A0A809N574
   Note: effect on growth in DMs when removed

117. L proline reversible transport via proton symport
   H+ [extracellular] + L-Proline [extracellular] → H+ [cytosol] + L-Proline [cytosol]
   Genes: A0A7S7JGP5
   Note: Effect on growth when removed for many forms of DMs

118. L-Phenylalanine (out) + H+ (out) => L-Phenylalanine (in) + H+ (in)
   H+ [extracellular] + L-Phenylalanine [extracellular] → H+ [cytosol] + L-Phenylalanine [cytosol]
   Genes: A0A809MYY2
   Note: Effect on growth when removed for many forms of DMs

119. L-Tyrosine (out) + H+ (out) => L-Tyrosine (in) + H+ (in)
   H+ [extracellular] + L-Tyrosine [extracellular] → H+ [cytosol] + L-Tyrosine [cytosol]
   Genes: A0A809MYY2
   Note: Effect on growth when removed for many forms of DMs

120. 1.0 L-Alanine (out) + 1.0 H+ (out) => 1.0 L-Alanine (in) + 1.0 H+ (in)
   L-Alanine [extracellular] + H+ [extracellular] → L-Alanine [cytosol] + H+ [cytosol]
   Genes: A0A809NAY7
   Note: Effect on growth when removed for many forms of DMs

121. 1.0 L-Aspartate (out) + 1.0 H+ (out) => 1.0 L-Aspartate (in) + 1.0 H+ (in)
   L-Aspartate [extracellular] + H+ [extracellular] → L-Aspartate [cytosol] + H+ [cytosol]
   Genes: A0A7S7FNJ5 or A0A809MYY2 or C7T9S4 or A0A7S7FQP3
   Note: Effect on growth when removed for many forms of DMs

122. 1.0 L-Arginine (out) + 1.0 H+ (out) => 1.0 L-Arginine (in) + 1.0 H+ (in)
   L-Arginine [extracellular] + H+ [extracellular] → L-Arginine [cytosol] + H+ [cytosol]
   Genes: A0A7S7FNP6
   Note: Effect on growth when removed for many forms of DMs

123. 1.0 L-Asparagine (out) + 1.0 H+ (out) => 1.0 L-Asparagine (in) + 1.0 H+ (in)
   L-Asparagine [extracellular] + H+ [extracellular] → L-Asparagine [cytosol] + H+ [cytosol]
   Genes: A0A7S7FNJ5 or A0A809MYY2 or C7T9S4 or A0A7S7FQP3
   Note: Effect on growth when removed for many forms of DMs

124. 1.0 L-Threonine (out) + 1.0 H+ (out) => 1.0 L-Threonine (in) + 1.0 H+ (in)
   H+ [extracellular] + L-Threonine [extracellular] → H+ [cytosol] + L-Threonine [cytosol]
   Genes: A0A809N7W9
   Note: Effect on growth when removed for many forms of DMs

125. 1.0 D-Aspartate (out) + 1.0 H+ (out) => 1.0 D-Aspartate (in) + 1.0 H+ (in)
   D-Aspartate [extracellular] + H+ [extracellular] → D-Aspartate [cytosol] + H+ [cytosol]
   Genes: A0A7S7FNJ5 or A0A809MYY2 or C7T9S4 or A0A7S7FQP3
   Note: Effect on growth when removed for many forms of DMs

126. 1.0 H2O (in) + 1.0 ATP (in) + 1.0 L-Tryptophan (out) => 1.0 ADP (in) + 1.0 Orthophosphate (in) + 1.0 L-Tryptophan (in)
   ATP [cytosol] + H2O [cytosol] + L-Tryptophan [extracellular] → ADP [cytosol] + H+ [cytosol] + Phosphate [cytosol] + L-Tryptophan [cytosol]
   Genes: A0A7S7FR66
   Note: Effect on growth when removed for many forms of DMs

127. 1.0 H2O (in) + 1.0 D-Glutamate (out) + 1.0 ATP (in) => 1.0 D-Glutamate (in) + 1.0 ADP (in) + 1.0 Orthophosphate (in)
   ATP [cytosol] + D-Glutamate [extracellular] + H2O [cytosol] → ADP [cytosol] + D-Glutamate [cytosol] + H+ [cytosol] + Phosphate [cytosol]
   Genes: (A0A7S7FPS9 and A0A7S7FNY9 and A0A809NDK7) or (A0A7S7JFD8 and A0A7S7FN44 and A0A809N4B1 and A0A809N2G4 and A0A7S7JFS8)
   Note: Effect on growth when removed for many forms of DMs

128. 1.0 H2O (in) + 1.0 ATP (in) + 1.0 L-Alanine (out) => 1.0 L-Alanine (in) + 1.0 ADP (in) + 1.0 Orthophosphate (in)
   L-Alanine [extracellular] + ATP [cytosol] + H2O [cytosol] → ADP [cytosol] + L-Alanine [cytosol] + H+ [cytosol] + Phosphate [cytosol]
   Genes: (A0A7S7FPS9 and A0A7S7FNY9 and A0A809NDK7) or (A0A7S7JFD8 and A0A7S7FN44 and A0A809N4B1 and A0A809N2G4 and A0A7S7JFS8)
   Note: Effect on growth when removed for many forms of DMs

129. 1.0 H2O (in) + 1.0 ATP (in) + 1.0 L-Threonine (out) => 1.0 L-Threonine (in) + 1.0 ADP (in) + 1.0 Orthophosphate (in)
   ATP [cytosol] + H2O [cytosol] + L-Threonine [extracellular] → ADP [cytosol] + H+ [cytosol] + Phosphate [cytosol] + L-Threonine [cytosol]
   Genes: (A0A7S7FPS9 and A0A7S7FNY9 and A0A809NDK7) or (A0A7S7JFD8 and A0A7S7FN44 and A0A809N4B1 and A0A809N2G4 and A0A7S7JFS8)
   Note: Effect on growth when removed for many forms of DMs

130. Transport of Fumerate
   2 Fumarate [extracellular] + 4 H+ [extracellular] ⇌ 2 Fumarate [cytosol] + 4 H+ [cytosol]
   Evidence: PMID 9160967
   Note: known product of metabolism PMCID: PMC9160967

131. L lactate reversible transport via proton symport
   H+ [cytosol] + L-Lactate [cytosol] → H+ [extracellular] + L-Lactate [extracellular]
   Evidence: PMID 10918560
   Note: known heterofermenter

132. I3A Secretion (no gene)
   Indole-3-Carboxaldehyde [cytosol] → Indole-3-Carboxaldehyde [extracellular]
   Evidence: PMID 11193042
   Note: known secretion product PMCID: PMC11193042

133. Acetate (in) + H+ (in) <=> Acetate (out) + H+ (out)
   Acetate [cytosol] + H+ [cytosol] ⇌ Acetate [extracellular] + H+ [extracellular]
   Note: known heterofermenter

134. 1.0 L-Cystine (out) + 1.0 H+ (out) => 1.0 H+ (in) + 1.0 L-Cystine (in)
   L Cystine [extracellular] + H+ [extracellular] → L Cystine [cytosol] + H+ [cytosol]
   Genes: A0A7S7FNJ5 or A0A809MYY2 or C7T9S4 or A0A7S7FQP3
   Evidence: PMID 31103290
   Note: known to be taken up PMID: 31103290

135. L tryptophan reversible transport via proton symport
   H+ [extracellular] + L-Tryptophan [extracellular] → H+ [cytosol] + L-Tryptophan [cytosol]
   Genes: A0A809MYY2
   Evidence: PMID 31103290
   Note: known to be taken up PMID: 31103290

Genes: A0A7S7FQ30, A0A7S7JHF6, A0A809NF61, A0A7S7JHK9, A0A7S7JGR7, A0A809N3K1, A0A7S7FMA0, A0A809MW03, A0A7S7FR54, A0A7S7FPK3, A0A809NEN4, A0A809N0G2, C7TD59, A0A345U3A4, A0A7S7FQG2, A0A7S7FPX9, A0A7S7FNV4, A0A7S7FRC9, A0A7S7FSD1, A0A7S7JG84, A0A7S7FM93, A0A809NI33, A0A7S7JHK2, A0A809MWF3, A0A7S7FR66, A0A7S7JI92, A0A0J6ULP2, A0A171JAI6, A0A809N6E7, A0A7S7FRU7, A0A7S7FQQ6, A0A809MSL7, A0A809N2I5, A0A809MT98, A0A7S7FMC1, A0A809N6G5, A0A7S7FPS9, A0A7S7FNY9, A0A809NDK7, A0A7S7JFD8, A0A7S7FN44, A0A809N4B1, A0A809N2G4, A0A7S7JFS8, A0A809MZE9, A0A809N8H8, A0A7S7FQ24, A0A809N288, A0A7S7JG58, A0A7S7FLZ3, A0A7S7JG81, A0A830QBX4, A0A7S7FNJ5, A0A809MYY2, C7T9S4, A0A7S7FQP3, Alpha-galactosidase, Beta-galactosidase, A0A7S7FP88, A0A7S7FNA4, A0A809N328, A0A809NHS1, A0A809N559, A0A7S7JGV9, A0A7S7FPR6, A0A7S7FPV5, A0A809N1U3, A0A7S7FR67, A0A7S7FRB0, A0A7S7JH44, C7TCL3, A0A830Q8B2, A0A830Q8Q8, A0A809N0Y2, A0A7S7JHT8, A0A809N4Y6, A0A7S7FQC0, A0A7S7FML3, A0A809NAT7, A0A7S7JGK8, A0A809NAY7, A0A809NDN5, A0A7S7JHP5, A0A809MWG4, A0A809MUE7, A0A7S7FQQ3, A0A809NCF0, A0A7S7FMK2, A0A7S7FLY0, A0A809N9X2, A0A809MZY6, A0A7S7FNN2, A0A7S7FMQ3, A0A7S7JGP5, A0A7S7JHI6, A0A809N574, A0A7S7FNP6, A0A809N7W9

Subsystem: Transport